Vitamin E metabolism in Homo sapiens
Subsystem of blankName (saracardoso/Metabolic_Models), a genome-scale metabolic model of Homo sapiens. It holds 45 reactions and 55 genes.

- alpha-tocotrienol + H+ + NADPH + O2 => 13-hydroxy-alpha-tocotrienol + H2O + NADP+ in the cytosol. MAR06426 (EC 1.14.13.30), encoded by CYP4F11 or CYP4F22 or CYP4F2 or CYP4F8 or CYP4F3. PMID 11997390, 10191290, 12368403, 11997390, 10191290, 12368403. MetaNetX MNXR103914.
- 13-hydroxy-alpha-tocotrienol + H+ + 2 NADPH + 2 O2 => 13-carboxy-alpha-tocotrienol + 3 H2O + 2 NADP+ in the cytosol. MAR06428 (EC 1.14.13.30), encoded by CYP4F11 or CYP4F22 or CYP4F2 or CYP4F8 or CYP4F3. PMID 10191290, 11997390, 12368403, 11997390, 12368403, 10191290. MetaNetX MNXR103886.
- alpha-tocotrienol + H+ + NADPH + O2 => 13-hydroxy-alpha-tocotrienol + H2O + NADP+ in the endoplasmic reticulum. MAR06427 (EC 1.14.13.30), encoded by CYP4F11 or CYP4F22 or CYP4F2 or CYP4F8 or CYP4F3. PMID 11997390, 10191290, 12368403, 11997390, 10191290, 12368403. MetaNetX MNXR103914. Closed in the default model.
- 13-hydroxy-alpha-tocotrienol + H+ + 2 NADPH + 2 O2 => 13-carboxy-alpha-tocotrienol + 3 H2O + 2 NADP+ in the endoplasmic reticulum. MAR06429 (EC 1.14.13.30), encoded by CYP4F11 or CYP4F22 or CYP4F2 or CYP4F8 or CYP4F3. PMID 10191290, 11997390, 12368403, 11997390, 12368403, 10191290. MetaNetX MNXR103886. Closed in the default model.
- 13-carboxy-alpha-tocotrienol + ATP + CoA + 2 H2O + NAD+ => 11-carboxy-alpha-tocotrienol + AMP + 2 H+ + NADH + PPi + propanoyl-CoA in the mitochondria. MAR06432 (EC 1.1.1.35, 1.3.3.6, 2.3.1.154, 2.3.1.16, 3.1.2.2, 4.2.1.17, 5.1.99.4, 6.2.1.-), encoded by ACAA1 or HSD17B10 or HADHA or ACOX3 or ACOT7 or ACOT8 or ACOT2 or ECHS1 or SLC27A1 or HSD17B4 or BAAT or HADHB or HADH or SLC27A2 or SLC27A3 or AASDH or ACOX1 or ACSF2 or SLC27A4 or ACAA2 or ACSF3 or ACOT4 or ACOT1 or AMACR.
- 11-carboxy-alpha-tocotrienol + ATP + CoA + 2 H2O + NAD+ + O2 => 9-carboxy-alpha-tocotrienol + acetyl-CoA + AMP + 2 H+ + H2O2 + NADH + PPi in the mitochondria. MAR06433 (EC 1.1.1.35, 1.3.1.34, 1.3.3.6, 2.3.1.16, 3.1.2.2, 3.1.2.27, 4.2.1.17, 5.1.99.4, 5.3.3.8, 6.2.1.-), encoded by ACAA1 or HSD17B10 or HADHA or ACOX3 or ACOT7 or ACOT8 or DECR1 or ACOT2 or ECHS1 or SLC27A1 or HSD17B4 or BAAT or HADHB or HADH or SLC27A2 or SLC27A3 or AASDH or ACOX1 or ACSF2 or SLC27A4 or ACAA2 or ECI1 or ACSF3 or ACOT4 or ACOT1 or ECI2 or AMACR or DECR2.
- 9-carboxy-alpha-tocotrienol + ATP + CoA + 2 H2O + NAD+ => 7-carboxy-alpha-tocotrienol + AMP + 2 H+ + NADH + PPi + propanoyl-CoA in the mitochondria. MAR06434, no gene assigned.
- 7-carboxy-alpha-tocotrienol + ATP + CoA + 2 H2O + O2 => 5-carboxy-alpha-chromanol + acetyl-CoA + AMP + H+ + H2O2 + PPi in the mitochondria. MAR06435 (EC 1.1.1.35, 1.3.1.34, 1.3.3.6, 2.3.1.16, 3.1.2.2, 3.1.2.27, 4.2.1.17, 5.1.99.4, 5.3.3.8, 6.2.1.-), encoded by ACAA1 or HSD17B10 or HADHA or ACOX3 or ACOT7 or ACOT8 or DECR1 or ACOT2 or ECHS1 or SLC27A1 or HSD17B4 or BAAT or HADHB or HADH or SLC27A2 or SLC27A3 or AASDH or ACOX1 or ACSF2 or SLC27A4 or ACAA2 or ECI1 or ACSF3 or ACOT4 or ACOT1 or ECI2 or AMACR or DECR2.
- 5-carboxy-alpha-chromanol + ATP + CoA + 2 H2O + NAD+ + O2 => 3-carboxy-alpha-chromanol + AMP + 2 H+ + H2O2 + NADH + PPi + propanoyl-CoA in the mitochondria. MAR06436 (EC 1.1.1.35, 1.3.3.6, 2.3.1.154, 2.3.1.16, 3.1.2.2, 4.2.1.17, 5.1.99.4, 6.2.1.-), encoded by ACAA1 or HSD17B10 or HADHA or ACOX3 or ACOT7 or ACOT8 or ACOT2 or ECHS1 or SLC27A1 or HSD17B4 or BAAT or HADHB or HADH or SLC27A2 or SLC27A3 or AASDH or ACOX1 or ACSF2 or SLC27A4 or ACAA2 or ACSF3 or ACOT4 or ACOT1 or AMACR.
- gamma-tocotrienol + H+ + NADPH + O2 => 13-hydroxy-gamma-tocotrienol + H2O + NADP+ in the cytosol. MAR06441 (EC 1.14.13.30), encoded by CYP4F11 or CYP4F22 or CYP4F2 or CYP4F8 or CYP4F3. PMID 11997390, 10191290, 12368403, 11997390, 10191290, 12368403.
- 13-hydroxy-gamma-tocotrienol + H+ + 2 NADPH + 2 O2 => 13-carboxy-gamma-tocotrienol + 3 H2O + 2 NADP+ in the cytosol. MAR06443 (EC 1.14.13.30), encoded by CYP4F11 or CYP4F22 or CYP4F2 or CYP4F8 or CYP4F3. PMID 11997390, 10191290, 12368403, 11997390, 10191290, 12368403. MetaNetX MNXR103906.
- gamma-tocotrienol + H+ + NADPH + O2 => 13-hydroxy-gamma-tocotrienol + H2O + NADP+ in the endoplasmic reticulum. MAR06442 (EC 1.14.13.30), encoded by CYP4F11 or CYP4F22 or CYP4F2 or CYP4F8 or CYP4F3. PMID 11997390, 10191290, 12368403, 11997390, 10191290, 12368403. Closed in the default model.
- 13-hydroxy-gamma-tocotrienol + H+ + 2 NADPH + 2 O2 => 13-carboxy-gamma-tocotrienol + 3 H2O + 2 NADP+ in the endoplasmic reticulum. MAR06444 (EC 1.14.13.30), encoded by CYP4F11 or CYP4F22 or CYP4F2 or CYP4F8 or CYP4F3. PMID 11997390, 10191290, 12368403, 11997390, 10191290, 12368403. MetaNetX MNXR103906. Closed in the default model.
- 13-carboxy-gamma-tocotrienol + ATP + CoA + 2 H2O + NAD+ => 11-carboxy-gamma-tocotrienol + AMP + 2 H+ + NADH + PPi + propanoyl-CoA in the mitochondria. MAR06447, no gene assigned.
- 11-carboxy-gamma-tocotrienol + ATP + CoA + 2 H2O + NAD+ + O2 => 9-carboxy-gamma-tocotrienol + acetyl-CoA + AMP + 2 H+ + H2O2 + NADH + PPi in the mitochondria. MAR06448 (EC 1.1.1.35, 1.3.1.34, 1.3.3.6, 2.3.1.16, 3.1.2.2, 3.1.2.27, 4.2.1.17, 5.1.99.4, 5.3.3.8, 6.2.1.-), encoded by ACAA1 or HSD17B10 or HADHA or ACOX3 or ACOT7 or ACOT8 or DECR1 or ACOT2 or ECHS1 or SLC27A1 or HSD17B4 or BAAT or HADHB or HADH or SLC27A2 or SLC27A3 or AASDH or ACOX1 or ACSF2 or SLC27A4 or ACAA2 or ECI1 or ACSF3 or ACOT4 or ACOT1 or ECI2 or AMACR or DECR2.
- 9-carboxy-gamma-tocotrienol + ATP + CoA + 2 H2O + NAD+ => 7-carboxy-gamma-tocotrienol + AMP + 2 H+ + NADH + PPi + propanoyl-CoA in the mitochondria. MAR06450 (EC 1.1.1.35, 1.3.3.6, 2.3.1.154, 2.3.1.16, 3.1.2.2, 4.2.1.17, 5.1.99.4, 6.2.1.-), encoded by ACAA1 or HSD17B10 or HADHA or ACOX3 or ACOT7 or ACOT8 or ACOT2 or ECHS1 or SLC27A1 or HSD17B4 or BAAT or HADHB or HADH or SLC27A2 or SLC27A3 or AASDH or ACOX1 or ACSF2 or SLC27A4 or ACAA2 or ACSF3 or ACOT4 or ACOT1 or AMACR.
- 7-carboxy-gamma-tocotrienol + ATP + CoA + 2 H2O + O2 => 5-carboxy-gamma-chromanol + acetyl-CoA + AMP + H+ + H2O2 + PPi in the mitochondria. MAR06451 (EC 1.1.1.35, 1.3.1.34, 1.3.3.6, 2.3.1.16, 3.1.2.2, 3.1.2.27, 4.2.1.17, 5.1.99.4, 5.3.3.8, 6.2.1.-), encoded by ACAA1 or HSD17B10 or HADHA or ACOX3 or ACOT7 or ACOT8 or DECR1 or ACOT2 or ECHS1 or SLC27A1 or HSD17B4 or BAAT or HADHB or HADH or SLC27A2 or SLC27A3 or AASDH or ACOX1 or ACSF2 or SLC27A4 or ACAA2 or ECI1 or ACSF3 or ACOT4 or ACOT1 or ECI2 or AMACR or DECR2.
- 5-carboxy-gamma-chromanol + ATP + CoA + 2 H2O + NAD+ + O2 => AMP + gamma-carboxyethyl-hydroxychroman + 2 H+ + H2O2 + NADH + PPi + propanoyl-CoA in the mitochondria. MAR06453 (EC 1.1.1.35, 1.3.3.6, 2.3.1.154, 2.3.1.16, 3.1.2.2, 4.2.1.17, 5.1.99.4, 6.2.1.-), encoded by ACAA1 or HSD17B10 or HADHA or ACOX3 or ACOT7 or ACOT8 or ACOT2 or ECHS1 or SLC27A1 or HSD17B4 or BAAT or HADHB or HADH or SLC27A2 or SLC27A3 or AASDH or ACOX1 or ACSF2 or SLC27A4 or ACAA2 or ACSF3 or ACOT4 or ACOT1 or AMACR.
- 5-nitro-gamma-tocopherol <=> gamma-tocopheroxyl-radical + nitrite in the cytosol. MAR06459, no gene assigned. PMID 11890747, 9789014. MetaNetX MNXR103719.
- gamma-tocopheroxyl-radical + H+ <=> gamma-tocopherol in the cytosol. MAR06456, no gene assigned. PMID 9789014.
- 5-nitro-gamma-tocopherol + H2O <=> gamma-tocopherol + H+ + peroxynitrite in the cytosol. MAR06460, no gene assigned. PMID 11890747. MetaNetX MNXR103760.
- gamma-tocopherol + H+ + NADPH + O2 => 13-hydroxy-gamma-tocopherol + H2O + NADP+ in the cytosol. MAR06464 (EC 1.14.13.30), encoded by CYP4F11 or CYP4F22 or CYP4F2 or CYP4F8 or CYP4F3. PMID 11997390. Rhea 45113, 45112; MetaNetX MNXR103661.
- 13-hydroxy-gamma-tocopherol + H+ + 2 NADPH + 2 O2 => 13-carboxy-gamma-tocopherol + 3 H2O + 2 NADP+ in the cytosol. MAR06466 (EC 1.14.13.30), encoded by CYP4F11 or CYP4F22 or CYP4F2 or CYP4F8 or CYP4F3. PMID 11997390. MetaNetX MNXR103666.
- gamma-tocopheroxyl-radical + H2O => 8alpha-hydroxy-gamma-tocopherone + H+ in the cytosol. RE3636C (EC 1.3.3.6), no gene assigned. PMID 10385606, 11722951, 9789014. MetaNetX MNXR103991. Closed in the default model.
- 8alpha-hydroxy-gamma-tocopherone => gamma-tocopheroxyl-radical + hydroxide in the cytosol. MAR06457, no gene assigned. PMID 10385606, 9789014, 11722951. MetaNetX MNXR103991. Closed in the default model.
- gamma-tocopherol + H+ + NADPH + O2 => 13-hydroxy-gamma-tocopherol + H2O + NADP+ in the endoplasmic reticulum. MAR06465 (EC 1.14.13.30), encoded by CYP4F11 or CYP4F22 or CYP4F2 or CYP4F8 or CYP4F3. PMID 11997390. Rhea 45113, 45112; MetaNetX MNXR103661. Closed in the default model.
- 13-hydroxy-gamma-tocopherol + H+ + 2 NADPH + 2 O2 => 13-carboxy-gamma-tocopherol + 3 H2O + 2 NADP+ in the endoplasmic reticulum. MAR06467 (EC 1.14.13.30), encoded by CYP4F11 or CYP4F22 or CYP4F2 or CYP4F8 or CYP4F3. PMID 11997390. MetaNetX MNXR103666. Closed in the default model.
- 13-carboxy-gamma-tocopherol + ATP + CoA + 2 H2O + NAD+ + O2 => 11-carboxy-gamma-chromanol + AMP + 2 H+ + H2O2 + NADH + PPi + propanoyl-CoA in the mitochondria. MAR06470, no gene assigned.
- 11-carboxy-gamma-chromanol + ATP + CoA + 2 H2O + NAD+ + O2 => 9-carboxy-gamma-chromanol + acetyl-CoA + AMP + 2 H+ + H2O2 + NADH + PPi in the mitochondria. MAR06471 (EC 1.1.1.35, 1.3.3.6, 2.3.1.154, 2.3.1.16, 3.1.2.2, 4.2.1.17, 5.1.99.4, 6.2.1.-), encoded by ACAA1 or HSD17B10 or HADHA or ACOX3 or ACOT7 or ACOT8 or ACOT2 or ECHS1 or SLC27A1 or HSD17B4 or BAAT or HADHB or HADH or SLC27A2 or SLC27A3 or AASDH or ACOX1 or ACSF2 or SLC27A4 or ACAA2 or ACSF3 or ACOT4 or ACOT1 or AMACR.
- 9-carboxy-gamma-chromanol + ATP + CoA + 2 H2O + NAD+ + O2 => 7-carboxy-gamma-chromanol + AMP + 2 H+ + H2O2 + NADH + PPi + propanoyl-CoA in the mitochondria. MAR06472 (EC 1.1.1.35, 1.3.3.6, 2.3.1.154, 2.3.1.16, 3.1.2.2, 4.2.1.17, 5.1.99.4, 6.2.1.-), encoded by ACAA1 or HSD17B10 or HADHA or ACOX3 or ACOT7 or ACOT8 or ACOT2 or ECHS1 or SLC27A1 or HSD17B4 or BAAT or HADHB or HADH or SLC27A2 or SLC27A3 or AASDH or ACOX1 or ACSF2 or SLC27A4 or ACAA2 or ACSF3 or ACOT4 or ACOT1 or AMACR.
- 7-carboxy-gamma-chromanol + ATP + CoA + 2 H2O + NAD+ + O2 => 5-carboxy-gamma-chromanol + acetyl-CoA + AMP + 2 H+ + H2O2 + NADH + PPi in the mitochondria. MAR06473 (EC 1.1.1.35, 1.3.3.6, 2.3.1.154, 2.3.1.16, 3.1.2.2, 4.2.1.17, 5.1.99.4, 6.2.1.-), encoded by ACAA1 or HSD17B10 or HADHA or ACOX3 or ACOT7 or ACOT8 or ACOT2 or ECHS1 or SLC27A1 or HSD17B4 or BAAT or HADHB or HADH or SLC27A2 or SLC27A3 or AASDH or ACOX1 or ACSF2 or SLC27A4 or ACAA2 or ACSF3 or ACOT4 or ACOT1 or AMACR.
- alpha-tocopherol + H+ + NADPH + O2 => 13-hydroxy-alpha-tocopherol + H2O + NADP+ in the cytosol. MAR06476 (EC 1.14.13.30), encoded by CYP4F11 or CYP4F22 or CYP4F2 or CYP4F8 or CYP4F3. PMID 11997390. MetaNetX MNXR103665.
- 13-hydroxy-alpha-tocopherol + H+ + 2 NADPH + 2 O2 => 13-carboxy-alpha-tocopherol + 3 H2O + 2 NADP+ in the cytosol. MAR06478 (EC 1.14.13.30), encoded by CYP4F11 or CYP4F22 or CYP4F2 or CYP4F8 or CYP4F3. PMID 11997390. MetaNetX MNXR103662.
- alpha-tocopheryl hydroquinone [cytosol] + ubiquinone [mitochondria] => alpha-tocopheryl quinone [cytosol] + ubiquinol [mitochondria]. MAR06500, no gene assigned. PMID 9223282, 9223282. MetaNetX MNXR103652. Closed in the default model.
- alpha-tocopherol + H+ + NADPH + O2 => 13-hydroxy-alpha-tocopherol + H2O + NADP+ in the endoplasmic reticulum. MAR06477 (EC 1.14.13.30), encoded by CYP4F11 or CYP4F22 or CYP4F2 or CYP4F8 or CYP4F3. PMID 11997390. MetaNetX MNXR103665. Closed in the default model.
- 13-hydroxy-alpha-tocopherol + H+ + 2 NADPH + 2 O2 => 13-carboxy-alpha-tocopherol + 3 H2O + 2 NADP+ in the endoplasmic reticulum. MAR06479 (EC 1.14.13.30), encoded by CYP4F11 or CYP4F22 or CYP4F2 or CYP4F8 or CYP4F3. PMID 11997390. MetaNetX MNXR103662. Closed in the default model.
- 13-carboxy-alpha-tocopherol + ATP + CoA + 2 H2O + NAD+ + O2 => 11-carboxy-alpha-chromanol + AMP + 2 H+ + H2O2 + NADH + PPi + propanoyl-CoA in the mitochondria. MAR06482, no gene assigned.
- 11-carboxy-alpha-chromanol + ATP + CoA + 2 H2O + NAD+ + O2 => 9-carboxy-alpha-chromanol + acetyl-CoA + AMP + 2 H+ + H2O2 + NADH + PPi in the mitochondria. MAR06484 (EC 1.1.1.35, 1.3.3.6, 2.3.1.154, 2.3.1.16, 3.1.2.2, 4.2.1.17, 5.1.99.4, 6.2.1.-), encoded by ACAA1 or HSD17B10 or HADHA or ACOX3 or ACOT7 or ACOT8 or ACOT2 or ECHS1 or SLC27A1 or HSD17B4 or BAAT or HADHB or HADH or SLC27A2 or SLC27A3 or AASDH or ACOX1 or ACSF2 or SLC27A4 or ACAA2 or ACSF3 or ACOT4 or ACOT1 or AMACR.
- 9-carboxy-alpha-chromanol + ATP + CoA + 2 H2O + NAD+ + O2 => 7-carboxy-alpha-chromanol + AMP + 2 H+ + H2O2 + NADH + PPi + propanoyl-CoA in the mitochondria. MAR06486 (EC 1.1.1.35, 1.3.3.6, 2.3.1.154, 2.3.1.16, 3.1.2.2, 4.2.1.17, 5.1.99.4, 6.2.1.-), encoded by ACAA1 or HSD17B10 or HADHA or ACOX3 or ACOT7 or ACOT8 or ACOT2 or ECHS1 or SLC27A1 or HSD17B4 or BAAT or HADHB or HADH or SLC27A2 or SLC27A3 or AASDH or ACOX1 or ACSF2 or SLC27A4 or ACAA2 or ACSF3 or ACOT4 or ACOT1 or AMACR.
- 7-carboxy-alpha-chromanol + ATP + CoA + 2 H2O + NAD+ + O2 => 5-carboxy-alpha-chromanol + acetyl-CoA + AMP + 2 H+ + H2O2 + NADH + PPi in the mitochondria. MAR06488, no gene assigned.
- alpha-tocopheryl hydroquinone + ubiquinone => alpha-tocopheryl quinone + ubiquinol in the cytosol. RE2327C (EC 1.14.99.10), no gene assigned. PMID 9223282. MetaNetX MNXR103652. Closed in the default model.
- gamma-carboxyethyl-hydroxychroman + UDP-glucuronate => gamma-CEHC-glucuronide + UDP in the cytosol. MAR06490 (EC 2.4.1.17), encoded by UGT2B10 or UGT2A3 or UGT2B28 or UGT3A1 or UGT2B4 or UGT1A6 or UGT3A2 or UGT2B7 or UGT2A1 or UGT2B15 or UGT2B17 or UGT2B11 or UGT1A5 or UGT1A9 or UGT1A1 or UGT1A8 or UGT1A10 or UGT1A3 or UGT1A7 or UGT1A4. PMID 10191290. Closed in the default model.
- gamma-CEHC-glucuronide + H2O <=> gamma-carboxyethyl-hydroxychroman + glucuronate + H+ in the cytosol. MAR06492 (EC 3.2.1.31), encoded by KL or GUSB. PMID 10191290, 10191290.
- 3-carboxy-alpha-chromanol + UDP-glucuronate => alpha-CEHC-glucuronide + UDP in the cytosol. MAR06495 (EC 2.4.1.17), encoded by UGT2B10 or UGT2A3 or UGT2B28 or UGT3A1 or UGT2B4 or UGT1A6 or UGT3A2 or UGT2B7 or UGT2A1 or UGT2B15 or UGT2B17 or UGT2B11 or UGT1A5 or UGT1A9 or UGT1A1 or UGT1A8 or UGT1A10 or UGT1A3 or UGT1A7 or UGT1A4. PMID 10191290. Closed in the default model.
- alpha-CEHC-glucuronide + H2O => 3-carboxy-alpha-chromanol + glucuronate + H+ in the cytosol. MAR06496 (EC 3.2.1.31), encoded by KL or GUSB. PMID 10191290, 11818531, 11087858, 10690708. Closed in the default model.